Cardiolipin Biosynthesis CL(18:1(11Z)/18:2(9Z,12Z)/18:2(9Z,12Z)/18:1(9Z)) (SMP0070587, PW071603)

Organism: Mus musculus
Category: Metabolite Pathway / Metabolic
Propagated by homology from SMP0028691

Summary:
Cardiolipin (CL) is an important component of the inner mitochondrial membrane where it constitutes about 20% of the total lipid composition. It is essential for the optimal function of numerous enzymes that are involved in mitochondrial energy metabolism (Wikipedia). Cardiolipin biosynthesis occurs mainly in the mitochondria, but there also exists an alternative synthesis route for CDP-diacylglycerol that takes place in the endoplasmic reticulum. This second route may supplement this pathway. All membrane-localized enzymes are coloured dark green in the image. First, dihydroxyacetone phosphate (or glycerone phosphate) from glycolysis is used by the cytosolic enzyme glycerol-3-phosphate dehydrogenase [NAD(+)] to synthesize sn-glycerol 3-phosphate. Second, the mitochondrial outer membrane enzyme glycerol-3-phosphate acyltransferase esterifies an acyl-group to the sn-1 position of sn-glycerol 3-phosphate to form 1-acyl-sn-glycerol 3-phosphate (lysophosphatidic acid or LPA). Third, the enzyme 1-acyl-sn-glycerol-3-phosphate acyltransferase converts LPA into phosphatidic acid (PA or 1,2-diacyl-sn-glycerol 3-phosphate) by esterifying an acyl-group to the sn-2 position of the glycerol backbone. PA is then transferred to the inner mitochondrial membrane to continue cardiolipin synthesis. Fourth, magnesium-dependent phosphatidate cytidylyltransferase catalyzes the conversion of PA into CDP-diacylglycerol. Fifth, CDP-diacylglycerol--glycerol-3-phosphate 3-phosphatidyltransferase synthesizes phosphatidylglycerophosphate (PGP). Sixth, phosphatidylglycerophosphatase and protein-tyrosine phosphatase dephosphorylates PGP to form phosphatidylglycerol (PG). Last, cardiolipin synthase catalyzes the synthesis of cardiolipin by transferring a phosphatidyl group from a second CDP-diacylglycerol to PG. It requires a divalent metal cation cofactor.

Proteins:
Glycerol-3-phosphate acyltransferase 1, mitochondrial (Gpam, Q61586); Phosphatidylglycerophosphatase and protein-tyrosine phosphatase 1 (Ptpmt1, Q66GT5); CDP-diacylglycerol--glycerol-3-phosphate 3-phosphatidyltransferase, mitochondrial (Pgs1, Q8BHF7); Phosphatidate cytidylyltransferase 2 (Cds2, Q99L43); 1-acyl-sn-glycerol-3-phosphate acyltransferase epsilon (Agpat5, Q9D1E8); Cardiolipin synthase (CMP-forming) (Crls1, Q80ZM8); Glycerol-3-phosphate dehydrogenase [NAD(+)], cytoplasmic (Gpd1, P13707)

Metabolites:
CDP-DG(18:1(11Z)/18:2(9Z,12Z)); CDP-DG(18:2(9Z,12Z)/18:1(9Z)); CL(18:1(11Z)/18:2(9Z,12Z)/18:2(9Z,12Z)/18:1(9Z)); Coenzyme A; Cytidine monophosphate; Cytidine triphosphate; Dihydroxyacetone phosphate; Glycerol 3-phosphate; Hydrogen Ion; LPA(18:1(11Z)/0:0); Linoleoyl-CoA; NAD; NADH; PA(18:1(11Z)/18:2(9Z,12Z)); PG(18:1(11Z)/18:2(9Z,12Z)); PGP(18:1(11Z)/18:2(9Z,12Z)); Phosphate; Pyrophosphate; Water; cis-Vaccenoyl-CoA

Steps:
1. NADH + Dihydroxyacetone phosphate + Hydrogen Ion => NAD + Glycerol 3-phosphate; catalyst: Glycerol-3-phosphate dehydrogenase [NAD(+)], cytoplasmic (Gpd1)
2. Glycerol 3-phosphate + cis-Vaccenoyl-CoA => Coenzyme A + LPA(18:1(11Z)/0:0); catalyst: Glycerol-3-phosphate acyltransferase 1, mitochondrial (Gpam)
3. Linoleoyl-CoA + LPA(18:1(11Z)/0:0) => Coenzyme A + PA(18:1(11Z)/18:2(9Z,12Z)); catalyst: 1-acyl-sn-glycerol-3-phosphate acyltransferase epsilon (Agpat5)
4. Transport: PA(18:1(11Z)/18:2(9Z,12Z)) [Mitochondrial Outer Membrane] => PA(18:1(11Z)/18:2(9Z,12Z)) [Mitochondrial Inner Membrane]
5. PA(18:1(11Z)/18:2(9Z,12Z)) + Cytidine triphosphate => CDP-DG(18:1(11Z)/18:2(9Z,12Z)) + Pyrophosphate; catalyst: Phosphatidate cytidylyltransferase 2 (Cds2); EC 2.7.7.41
6. CDP-DG(18:1(11Z)/18:2(9Z,12Z)) + Glycerol 3-phosphate => Cytidine monophosphate + PGP(18:1(11Z)/18:2(9Z,12Z)); catalyst: CDP-diacylglycerol--glycerol-3-phosphate 3-phosphatidyltransferase, mitochondrial (Pgs1); EC 2.7.8.5
7. PGP(18:1(11Z)/18:2(9Z,12Z)) + Water => PG(18:1(11Z)/18:2(9Z,12Z)) + Phosphate; catalyst: Phosphatidylglycerophosphatase and protein-tyrosine phosphatase 1 (Ptpmt1)
8. CDP-DG(18:2(9Z,12Z)/18:1(9Z)) + PG(18:1(11Z)/18:2(9Z,12Z)) => Cytidine monophosphate + CL(18:1(11Z)/18:2(9Z,12Z)/18:2(9Z,12Z)/18:1(9Z)); catalyst: Cardiolipin synthase (CMP-forming) (Crls1)

Linked pathways:
Glycolysis via Dihydroxyacetone phosphate

References:
PMID 22409430